Fatty acid oxidation in Salmonella enterica subsp enterica serovar Newport str CVM N18486
Subsystem of AGORA2 Salmonella enterica subsp enterica serovar Newport str CVM N18486, a genome-scale metabolic model of Salmonella enterica subsp enterica serovar Newport str CVM N18486, version 2.01. It holds 21 reactions and 20 genes.

1. acetyl-CoA C-acyltransferase (butanoyl-CoA) (r), EC 2.3.1.16
   Acetyl-CoA + Butanoyl-CoA ⇌ 3-Oxohexanoyl-CoA + CoA  (cytosol)
   Genes: (WP_000438778.1 or SEEN486_RS06100 or WP_001248131.1 or SEEN486_RS21350) or (SEEN486_RS06100 or SEEN486_RS21350 or WP_000665980.1 or SEEN486_RS01350)
   MetaNetX MNXR343

2. acetyl-CoA C-acyltransferase (hexanoyl-CoA) (r), EC 2.3.1.16
   Acetyl-CoA + Hexanoyl-CoA (n-C6:0CoA) ⇌ 3-Oxooctanoyl-CoA + CoA  (cytosol)
   Genes: SEEN486_RS21350 or SEEN486_RS06100 or WP_001248131.1 or WP_000438778.1
   MetaNetX MNXR344

3. acetyl-CoA C-acyltransferase (octanoyl-CoA) (r), EC 2.3.1.16
   Acetyl-CoA + Octanoyl-CoA (n-C8:0CoA) ⇌ 3-Oxodecanoyl-CoA + CoA  (cytosol)
   Genes: SEEN486_RS06100 or WP_001248131.1 or SEEN486_RS21350 or WP_000438778.1
   MetaNetX MNXR345

4. acetyl-CoA C-acyltransferase (decanoyl-CoA) (r), EC 2.3.1.16
   Acetyl-CoA + Decanoyl-CoA (n-C10:0CoA) ⇌ 3-Oxododecanoyl-CoA + CoA  (cytosol)
   Genes: WP_000438778.1 or WP_001248131.1 or SEEN486_RS06100 or SEEN486_RS21350
   MetaNetX MNXR346

5. acetyl-CoA C-acyltransferase (dodecanoyl-CoA) (r), EC 2.3.1.16
   Acetyl-CoA + Dodecanoyl-CoA (n-C12:0CoA) ⇌ 3-Oxotetradecanoyl-CoA + CoA  (cytosol)
   Genes: SEEN486_RS21350 or WP_001248131.1 or SEEN486_RS06100 or WP_000438778.1
   MetaNetX MNXR347

6. acetyl-CoA C-acyltransferase (tetradecanoyl-CoA) (r), EC 2.3.1.16
   Acetyl-CoA + Tetradecanoyl-CoA (n-C14:0CoA) ⇌ 3-oxopalmitoyl-CoA(4-) + CoA  (cytosol)
   Genes: WP_000438778.1 or SEEN486_RS21350 or WP_001248131.1 or SEEN486_RS06100
   MetaNetX MNXR348

7. O-Acylcarnitine acylhydrolase
   H2O + O-Acylcarnitine ⇌ R total + L-Carnitine + H+  (cytosol)
   Genes: WP_000815468.1 or SEEN486_RS13370

8. crotonobetainyl-CoA: carnitine CoA transferase, EC 2.8.3.21
   L-Carnitine + crotonobetainyl-CoA ⇌ L-Carnitinyl-CoA + crotonobetaine  (cytosol)
   Genes: SEEN486_RS09725
   MetaNetX MNXR94174

9. Butyrobetainyl-CoA conversion to crotonobetainyl-CoA
   gamma-butyrobetainyl-CoA + NAD+ ⇌ crotonobetainyl-CoA + H+ + NADH  (cytosol)

10. Acylcoa Hydrolase, Cis, Cis-11, 14-Eicosadienoyl Coenzyme A
   cis,cis-11,14-eicosadienoyl-CoA + H2O → CoA + Cis,Cis-11,14-Eicosadienoic Acid + H+  (cytosol)
   Genes: SEEN486_RS20420 or WP_000425488.1

11. (13Z,16Z)-Docosadi-13,16-enoyl-CoA hydrolase
   (13Z,16Z)-Docosadi-13,16-enoyl-CoA + H2O ⇌ CoA + 13,16-Docosadienoic acid + 2 H+  (cytosol)
   Genes: WP_000425488.1 or SEEN486_RS20420

12. fatty-acyl-ACP hydrolase, EC 3.1.2.21
   H2O + Octanoyl-ACP (n-C8:0ACP) → acyl carrier protein + H+ + octanoate (n-C8:0)  (cytosol)
   Genes: WP_000425488.1 or SEEN486_RS20420
   MetaNetX MNXR82687

13. Acetyl Coenzyme A Acp Transacylase, EC 2.3.1.38
   acyl carrier protein + Acetyl-CoA ⇌ Acetyl-ACP + CoA  (cytosol)
   Genes: SEEN486_RS15290 and SEEN486_RS15270
   MetaNetX MNXR35617

14. fatty-acyl-ACP hydrolase
   Decanoyl-ACP (n-C10:0ACP) + H2O ⇌ acyl carrier protein + caprate + H+  (cytosol)
   Genes: WP_000425488.1 or SEEN486_RS20420

15. Malonyl Coenzyme A-Acp Transacylase, EC 2.3.1.85
   acyl carrier protein + Malonyl-CoA ⇌ CoA + Malonyl-[acyl-carrier protein]  (cytosol)
   Genes: SEEN486_RS15275
   MetaNetX MNXR35619

16. (3S)-3-Hydroxyacyl-CoA:NAD+ oxidoreductase
   (S)-3-Hydroxyacyl-CoA + NAD+ ⇌ 3-Oxoacyl-CoA + H+ + NADH  (cytosol)
   Genes: SEEN486_RS06105 or SEEN486_RS21345

17. Palmitoyl Coenzyme A Hydrolase, EC 3.1.2.2
   clupanodonyl CoA + H2O → clupanodonic acid + CoA + H+  (cytosol)
   Genes: SEEN486_RS20420 or WP_000425488.1

18. Palmitoyl Coenzyme A Hydrolase, EC 3.1.2.2
   11Z,14Z,17Z-Eicosatrienoyl Coenzyme A + H2O → 11,14,17-Eicosatrienoic acid + CoA + H+  (cytosol)
   Genes: SEEN486_RS20420 or WP_000425488.1

19. Palmitoyl Coenzyme A Hydrolase, EC 3.1.2.2
   adrenyl coenzyme A + H2O → adrenic acid + CoA + H+  (cytosol)
   Genes: SEEN486_RS20420 or WP_000425488.1

20. Palmitoyl-CoA:retinol O-acyltransferase
   O2 + Palmitoyl-CoA (n-C16:0CoA) + All-trans-Retinol → Retinyl Palmitate + CoA + H2O  (cytosol)
   Genes: SEEN486_RS21090 or WP_000086692.1

21. (5-Glutamyl)-Peptide:Amino-Acid 5-Glutamyltransferase Arachidonic Acid Metabolism, EC 3.4.19.14
   H2O + leukotriene C4(2-) ⇌ L-glutamate + Leukotriene D4  (cytosol)
   Genes: WP_001030490.1 or WP_001113067.1
   MetaNetX MNXR100134